Reactions with no subsystem in Geobacillus thermodenitrificans (strain NG80-2) (part 4 of 6)
Subsystem of Path2Models BMID000000141494, a genome-scale metabolic model of Geobacillus thermodenitrificans (strain NG80-2). It holds 834 reactions and 580 genes.

428. MNXR61443_i, EC 1.1.1.178
   H(+) + NADH(2-) + 2-methylacetoacetyl-CoA(4-) <=> 2-methyl-3-hydroxybutyryl-CoA + NAD(+)  (intracellular)
   Genes: MetaCyc_GIXT_1114_MONOMER

429. MNXR22552_i, EC 1.1.1.-
   NADH(2-) + CO(2) + D-ribulose 5-phosphate(2-) <=> 6-phosphonatooxy-D-gluconate + NAD(+)  (intracellular)

430. MNXR62675_i, EC 1.2.1.-
   H(+) + NADH(2-) + propanoyl-CoA <=> CoA + NAD(+) + propanal  (intracellular)
   Genes: MetaCyc_GIXT_3248_MONOMER

431. 3-methyl-2-oxobutanoate:NAD+ oxidoreductase (CoA-mehtylpropanoylating) (MNXR3956_i), EC 1.2.1.25
   CoA + 3-methyl-2-oxobutanoate + NAD(+) <=> NADH(2-) + CO(2) + isobutyryl-CoA  (intracellular)
   Genes: MetaCyc_GIXT_2385_MONOMER

432. MNXR63219_i
   H(+) + a 2(R)-hydroperoxy fatty acid <=> CO(2) + H2O + fatty aldehyde  (intracellular)

433. 2-oxo-acid carboxy-lyase (aldehyde-forming) (MNXR14641_i), EC 4.1.1.1
   H(+) + a 2-oxocarboxylate <=> CO(2) + aldehyde  (intracellular)
   Genes: MetaCyc_GIXT_3083_MONOMER or MetaCyc_GIXT_3084_MONOMER

434. RCH2NH2:oxygen oxidoreductase(deaminating)(flavin-containing) (MNXR56686_i), EC 1.4.3.10, 1.4.3.12, 1.4.3.21, 1.4.3.22, 1.4.3.4, 1.4.3.5, 1.4.3.8
   H2O + dioxygen + an alkylamine <=> H(+) + NH4(+) + hydrogen peroxide + aldehyde  (intracellular)
   Genes: MetaCyc_GIXT_308_MONOMER

435. aldehyde:NADP+ oxidoreductase (MNXR7114_i), EC 1.2.1.4, 1.2.1.5
   H2O + aldehyde + NADP(+) <=> 2 H(+) + NADPH + fatty acid anion  (intracellular)
   Genes: MetaCyc_GIXT_342_MONOMER or MetaCyc_GIXT_397_MONOMER or MetaCyc_GIXT_1343_MONOMER or MetaCyc_GIXT_1903_MONOMER or MetaCyc_GIXT_1942_MONOMER or MetaCyc_GIXT_1975_MONOMER or MetaCyc_GIXT_2025_MONOMER or MetaCyc_GIXT_3250_MONOMER

436. Acyl phosphate phosphohydrolase (MNXR6741_i), EC 3.6.1.7
   H(+) + fatty acid anion + phosphate <=> acyl monophosphate + H2O  (intracellular)
   Genes: MetaCyc_GIXT_431_MONOMER

437. MNXR61872_i, EC 3.5.1.14
   H2O + an N-acylated aliphatic-L-amino acid <=> fatty acid anion + an aliphatic L-amino acid  (intracellular)
   Genes: MetaCyc_GIXT_2347_MONOMER or MetaCyc_GIXT_2364_MONOMER or MetaCyc_GIXT_3281_MONOMER

438. acetyl-phosphate ammonia:thioredoxin disulfide oxidoreductase(glycine-forming) (MNXR8038_i), EC 1.21.4.2
   H(+) + thioredoxin + glycine + phosphate <=> thioredoxin disulfide + NH4(+) + H2O + acetyl phosphate(2-)  (intracellular)

439. MNXR37249_i, EC 3.5.4.8
   H2O + 4-aminoimidazole <=> 2 H(+) + NH4(+) + 4-imidazolone  (intracellular)

440. MNXR37275_i, EC 3.5.2.-
   H(+) + H2O + 4-imidazolone <=> N-formimidoylglycine zwitterion  (intracellular)

441. MNXR37072_i, EC 4.4.1.-
   H2O + cystine zwitterion <=> NH4(+) + pyruvate + 3-disulfanyl-L-alanine zwitterion  (intracellular)
   Genes: MetaCyc_GIXT_2776_MONOMER

442. MNXR61515_i, EC 2.3.2.13
   an alkylamine + a [protein]-L-glutamine <=> NH4(+) + a protein-N5-alkylglutamine  (intracellular)
   Genes: MetaCyc_GIXT_2957_MONOMER

443. D-alanine:oxygen oxidoreductase (deaminating) (MNXR1423_i), EC 1.4.3.19, 1.4.3.3
   NH4(+) + hydrogen peroxide + pyruvate <=> D-alanine zwitterion + H2O + dioxygen  (intracellular)
   Genes: MetaCyc_GIXT_608_MONOMER

444. UDP-N-acetylmuramoyl-L-alanyl-D-glutamyl-6-carboxy-L-lysyl-D-alanyl-D-alanine carboxypeptidase (MNXR60968_i), EC 3.4.17.8
   D-alanine zwitterion + UDP-N-acetylmuramoyl-L-alanyl-D-glutamyl-meso-2,6-diaminoheptanedioate-D-alanine(4-) <=> UDP-N-acetylmuramoyl-L-alanyl-D-glutamyl-6-carboxy-L-lysyl-D-alanyl-D-alanine + H2O  (intracellular)
   Genes: MetaCyc_GIXT_15_MONOMER or MetaCyc_GIXT_2292_MONOMER or MetaCyc_GIXT_2320_MONOMER

445. MNXR62269_i, EC 2.7.8.-
   UDP-N-acetylmuramoyl-L-alanyl-D-glutamyl-6-carboxy-L-lysyl-D-alanyl-D-alanine + trans,octacis-decaprenyl phosphate <=> N-acetylmuramoyl-pentapeptide-diphospho-decaprenol + UMP(2-)  (intracellular)
   Genes: MetaCyc_GIXT_1054_MONOMER

446. MNXR62270_i, EC 2.4.1.227
   H(+) + N-acetylglucosamine--N-acetylmuramyl-(pentapeptide) pyrophosphoryl-decaprenol + UDP <=> N-acetylmuramoyl-pentapeptide-diphospho-decaprenol + UDP-N-acetyl-alpha-D-glucosamine(2-)  (intracellular)
   Genes: MetaCyc_GIXT_226_MONOMER

447. MNXR62354_i, EC 2.4.1.227
   H(+) + N-acetylmuramoyl-L-alanyl-D-glutamyl-L-lysyl-D-alanine-diphosphoundecaprenyl-N-acetylglucosamine + UDP <=> N-acetylmuramoyl-L-alanyl-γ-D-glutamyl-L-lysyl- D-alanyl-diphosphoundecaprenol + UDP-N-acetyl-alpha-D-glucosamine(2-)  (intracellular)
   Genes: MetaCyc_GIXT_226_MONOMER

448. MNXR37391_i, EC 2.7.8.13
   ditrans,octacis-undecaprenyl phosphate + UDP-N-acetylmuramoyl-L-alanyl-γ-D-glutamyl-L-lysyl-D-alanine <=> N-acetylmuramoyl-L-alanyl-γ-D-glutamyl-L-lysyl- D-alanyl-diphosphoundecaprenol + UMP(2-)  (intracellular)
   Genes: MetaCyc_GIXT_1054_MONOMER

449. MNXR36198_i, EC 2.7.8.13
   UDP-N-acetylmuramoyl-L-alanyl-gamma-D-glutamyl-L-lysyl-D-alanyl-D-alanine(3-) + ditrans,octacis-undecaprenyl phosphate <=> undecaprenyldiphosphonato-N-acetylmuramoyl-L-alanyl-D-gamma-glutamyl-L-lysyl-D-alanyl-D-alanine + UMP(2-)  (intracellular)
   Genes: MetaCyc_GIXT_1054_MONOMER

450. RXN-14025
   UMP(2-) + H2O <=> uridine + phosphate  (intracellular)

451. MNXR6175_i, EC 3.2.2.3
   H2O + uridine <=> uracil + aldehydo-D-ribose  (intracellular)

452. MNXR22786_i
   H(+) + ribose-1-arsenate + dihydrolipoate <=> lipoate + aldehydo-D-ribose + arsenite(1-)  (intracellular)
   Genes: MetaCyc_GIXT_1672_MONOMER or MetaCyc_GIXT_3052_MONOMER

453. MNXR24255_i
   beta-D-ribose <=> aldehydo-D-ribose  (intracellular)

454. MNXR24172_i, EC 3.2.2.1
   H2O + guanosine <=> aldehydo-D-ribose + guanine  (intracellular)

455. MNXR5507_i, EC 3.2.2.-
   H2O + cytidine <=> aldehydo-D-ribose + cytosine  (intracellular)

456. MNXR62118_i, EC 2.7.1.15
   H(+) + ADP + D-ribose 5-phosphate <=> aldehydo-D-ribose + ATP  (intracellular)
   Genes: MetaCyc_GIXT_3270_MONOMER

457. MNXR20082_i, EC 3.2.2.7
   H2O + adenosine <=> adenine + aldehydo-D-ribose  (intracellular)

458. MNXR21667_i, EC 2.4.2.1
   5'-chloro-5'-deoxyadenosine + phosphate <=> 5-chloro-5-deoxyribose 1-phosphate + adenine  (intracellular)
   Genes: MetaCyc_GIXT_1499_MONOMER or MetaCyc_GIXT_2322_MONOMER

459. MNXR21687_i, EC 2.4.2.1
   5'-deoxy-5'-fluoroadenosine + phosphate <=> 5-fluoro-5-deoxy-D-ribose-1-phosphate + adenine  (intracellular)
   Genes: MetaCyc_GIXT_1499_MONOMER or MetaCyc_GIXT_2322_MONOMER

460. MNXR21688_i, EC 5.3.1.-
   5-fluoro-5-deoxy-D-ribose-1-phosphate <=> 5-fluoro-5-deoxy-d-ribulose-1-phosphate  (intracellular)
   Genes: MetaCyc_GIXT_909_MONOMER

461. MNXR21689_i
   fluoroacetaldehyde + glycerone phosphate <=> 5-fluoro-5-deoxy-d-ribulose-1-phosphate  (intracellular)

462. MNXR24120_i, EC 2.4.99.17
   2 H(+) + an epoxyqueuosine34 in tRNA + adenine + L-methionine zwitterion <=> a 7-aminomethyl-7-deazaguanosine34 in tRNA + S-adenosyl-L-methionine  (intracellular)
   Genes: MetaCyc_GIXT_2596_MONOMER

463. MNXR63854_i, EC 2.4.2.29
   7-ammoniomethyl-7-deazaguanine + a guanine34 in tRNA <=> a 7-aminomethyl-7-deazaguanosine34 in tRNA + guanine  (intracellular)
   Genes: MetaCyc_GIXT_2595_MONOMER

464. MNXR62085_i, EC 2.4.2.29
   H(+) + queuine + a guanine34 in tRNA <=> guanine + queuosine at position 34 of a tRNA  (intracellular)
   Genes: MetaCyc_GIXT_2595_MONOMER

465. MNXR49556_i
   an epoxyqueuosine34 in tRNA <=> queuosine at position 34 of a tRNA  (intracellular)
   Genes: MetaCyc_GIXT_566_MONOMER

466. MNXR710_i, EC 2.1.1.163
   H(+) + S-adenosyl-L-homocysteine + menaquinol-8 <=> S-adenosyl-L-methionine + 2-demethylmenaquinol-8  (intracellular)
   Genes: MetaCyc_GIXT_2224_MONOMER

467. MNXR55224_i, EC 2.5.1.74
   H(+) + 1,4-dihydroxy-2-naphthoate + all-trans-Octaprenyl diphosphate <=> diphosphate(3-) + CO(2) + 2-demethylmenaquinol-8  (intracellular)
   Genes: MetaCyc_GIXT_2852_MONOMER or MetaCyc_GIXT_3458_MONOMER

468. MNXR62231_i
   2-Hydroxymuconate semialdehyde + CO(2) <=> H(+) + H(+) + 2-hydroxy-5-carboxymuconate-6-semialdehyde  (intracellular)

469. MNXR21085_i
   H(+) + 2-hydroxy-5-carboxymuconate-6-semialdehyde <=> 3,4-dihydroxybenzoate + dioxygen  (intracellular)

470. MNXR22215_i
   2 Fe(2+) + 2 dioxygen <=> 2 Fe(3+) + 2 superoxide  (intracellular)

471. MNXR62621_i
   H(+) + Fe(2+) + hydrogen peroxide <=> Fe(3+) + H2O + hydroxyl  (intracellular)

472. MNXR62372_i
   H(+) + 8-oxo-dGTP <=> dGTP(3-) + hydroxyl  (intracellular)

473. MNXR62371_i
   H(+) + 8-oxo-GTP <=> GTP + hydroxyl  (intracellular)

474. MNXR62620_i
   2 CO(2) + methanethiol + ethene <=> 4-methylthio-2-oxobutanoate + hydroxyl  (intracellular)

475. MNXR24366_i
   H2O + dGTP(3-) + an oxidized flavodoxin <=> a reduced flavodoxin + GTP  (intracellular)

476. MNXR24365_i
   H2O + dATP + an oxidized flavodoxin <=> ATP + a reduced flavodoxin  (intracellular)

477. MNXR24363_i
   H2O + dCTP(3-) + an oxidized flavodoxin <=> a reduced flavodoxin + CTP(3-)  (intracellular)

478. MNXR24364_i
   H2O + an oxidized flavodoxin + dUTP(3-) <=> UTP (3-) + a reduced flavodoxin  (intracellular)

479. MNXR14429_i, EC 3.1.3.2, 3.6.1.29, 3.6.1.5
   H(+) + 2 H(+) + UMP(2-) + 2 phosphate <=> UTP (3-) + 2 H2O  (intracellular)

480. MNXR63932_i, EC 2.7.7.41
   H(+) + a 1,2-diacylglycerol-3-phosphate + CTP(3-) <=> diphosphate(3-) + a CDP-2,3,4-saturated-diacylglycerol  (intracellular)
   Genes: MetaCyc_GIXT_1178_MONOMER

481. MNXR55353_i, EC 6.2.1.3
   diphosphate(3-) + (Z)-15-tetracosenoyl-CoA + AMP <=> CoA + ATP + nervonate  (intracellular)
   Genes: MetaCyc_GIXT_964_MONOMER or MetaCyc_GIXT_1409_MONOMER or MetaCyc_GIXT_2694_MONOMER or MetaCyc_GIXT_2763_MONOMER

482. RXN66-484
   pristanate + CoA + ATP <=> pristanoyl-CoA + diphosphate(3-) + AMP  (intracellular)
   Genes: MetaCyc_GIXT_964_MONOMER or MetaCyc_GIXT_1409_MONOMER or MetaCyc_GIXT_2694_MONOMER or MetaCyc_GIXT_2763_MONOMER

483. RXN66-480
   phytenate: C20H37O2 + ATP + CoA <=> phytenoyl-CoA: C41H68N7O17P3S + AMP + diphosphate(3-)  (intracellular)
   Genes: MetaCyc_GIXT_964_MONOMER or MetaCyc_GIXT_1409_MONOMER or MetaCyc_GIXT_2694_MONOMER or MetaCyc_GIXT_2763_MONOMER

484. MNXR1994_i, EC 6.2.1.3
   caprate + CoA + ATP <=> diphosphate(3-) + AMP + decanoyl-CoA  (intracellular)
   Genes: MetaCyc_GIXT_964_MONOMER or MetaCyc_GIXT_1409_MONOMER or MetaCyc_GIXT_2694_MONOMER or MetaCyc_GIXT_2763_MONOMER

485. MNXR62640_i, EC 2.5.1.3
   2 H(+) + 2-Methyl-4-amino-5-hydroxymethylpyrimidine diphosphate + 2-(2-carboxy-4-methylthiazol-5-yl)ethyl phosphate <=> diphosphate(3-) + CO(2) + thiamine(1+) monophosphate(2-)  (intracellular)
   Genes: MetaCyc_GIXT_1434_MONOMER

486. MNXR22038_i
   H(+) + a reduced hydrogenase 3 + CO(2) <=> an oxidized hydrogenase 3 + formate  (intracellular)
   Genes: MetaCyc_GIXT_512_MONOMER or MetaCyc_GIXT_1652_MONOMER

487. MNXR62576_i
   2 H(+) + a reduced hydrogenase 3 <=> an oxidized hydrogenase 3 + H2  (intracellular)

488. GTP 7,8-8,9-dihydrolase (MNXR2834_i), EC 3.5.4.16
   H2O + GTP <=> H(+) + formate + 7,8-dihydroneopterin 3'-triphosphate(4-)  (intracellular)
   Genes: MetaCyc_GIXT_2227_MONOMER

489. MNXR37029_i, EC 3.5.1.9
   H2O + N-formylkynurenine <=> 3 H(+) + L-kynurenine zwitterion + formate  (intracellular)
   Genes: MetaCyc_GIXT_3265_MONOMER

490. glycinamide ribonucleotide transformylase (MNXR2552_i), EC 2.1.2.-
   H(+) + N(2)-formyl-N(1)-(5-phospho-D-ribosyl)glycinamide(2-) + ADP + phosphate <=> ATP + formate + N(1)-(5-phospho-D-ribosyl)glycinamide(1-)  (intracellular)
   Genes: MetaCyc_GIXT_287_MONOMER

491. MNXR22864_i
   H2O + formyl-isoglutamine <=> formate + L-isoglutamine  (intracellular)

492. Formyl-L-methionyl peptide amidohydrolase (MNXR7342_i), EC 3.5.1.88
   H2O + formyl-L-methionyl peptide <=> H(+) + formate + methionyl peptide  (intracellular)
   Genes: MetaCyc_GIXT_993_MONOMER or MetaCyc_GIXT_1095_MONOMER

493. MNXR37353_i, EC 4.1.2.44
   H(+) + H2O + 2,3-dihydroxy-2,3-dihydrobenzoyl-CoA(4-) <=> formate + 3,4-dehydroadipyl-CoA semialdehyde  (intracellular)
   Genes: MetaCyc_GIXT_1968_MONOMER

494. MNXR62274_i, EC 1.2.1.77
   H2O + NADP(+) + 3,4-dehydroadipyl-CoA semialdehyde <=> 2 H(+) + NADPH + cis-3,4-dehydroadipyl-CoA  (intracellular)
   Genes: MetaCyc_GIXT_1343_MONOMER

495. MNXR63202_i
   2 H(+) + 2,3-didehydroadipoyl-CoA <=> cis-3,4-dehydroadipyl-CoA  (intracellular)

496. MNXR62388_i, EC 2.3.1.180
   a 3-oxo-glutaryl-[acp] methyl ester + CoA + CO(2) <=> a malonyl-[acp] + malonyl-CoA methyl ester  (intracellular)

497. MNXR37931_i
   a cis-Δ3-decenoyl-[acp] + a malonyl-[acp] <=> a 3-oxo-cis-Δ5-dodecenoyl-[acp] + CO(2) + holo-[acyl-carrier protein]  (intracellular)

498. MNXR24130_i, EC 1.1.1.100
   H(+) + a 3-oxo-cis-Δ5-dodecenoyl-[acp] + NADPH <=> a 3R-hydroxy cis Δ5-dodecenoyl-[acp] + NADP(+)  (intracellular)
   Genes: MetaCyc_GIXT_960_MONOMER or MetaCyc_GIXT_1602_MONOMER or MetaCyc_GIXT_2108_MONOMER or MetaCyc_GIXT_1114_MONOMER or MetaCyc_GIXT_1213_MONOMER or MetaCyc_GIXT_2755_MONOMER

499. MNXR24131_i, EC 4.2.1.59
   a trans-Δ3-cis-Δ5-dodecenoyl-[acp] + H2O <=> a 3R-hydroxy cis Δ5-dodecenoyl-[acp]  (intracellular)

500. MNXR62701_i
   H(+) + NADPH + selenodiglutathione(2-) <=> H(+) + NADP(+) + glutathione + glutathioselenol(1-)  (intracellular)

501. MNXR62703_i
   H(+) + NADPH + glutathioselenol(1-) <=> NADP(+) + glutathione + hydrogen selenide  (intracellular)

502. MNXR23095_i
   glutathione + intracellular S0 <=> S-sulfanylglutathionate(1-)  (intracellular)

503. MNXR37333_i
   2 H(+) + 2 S-sulfanylglutathionate(1-) <=> bisorganyltrisulfane + hydrogen sulfide  (intracellular)

504. MNXR37478_i
   a DsrC protein with an intramolecular disulfide bond + hydrogen sulfide <=> [DsrC] persulfide  (intracellular)

505. MNXR21811_i, EC 1.8.99.1
   3 H2O + [DsrC] persulfide <=> HSO(3)(-) + a DsrC protein with an intramolecular disulfide bond  (intracellular)
   Genes: MetaCyc_GIXT_1341_MONOMER or MetaCyc_GIXT_1342_MONOMER

506. MNXR23192_i
   H(+) + HSO(3)(-) <=> HSO(3)(-)  (intracellular)

507. MNXR63944_i, EC 2.8.1.-
   H(+) + thioredoxin disulfide + HSO(3)(-) + hydrogen sulfide <=> thioredoxin + trioxidosulfanidosulfate(1-)  (intracellular)
   Genes: MetaCyc_GIXT_1478_MONOMER

508. MNXR64198_i
   thioredoxin <=> thioredoxin disulfide + 2 e(-)  (intracellular)

509. MNXR5040_i, EC 1.11.1.16
   thioredoxin + hydrogen peroxide <=> thioredoxin disulfide + 2 H2O  (intracellular)
   Genes: MetaCyc_GIXT_2767_MONOMER

510. MNXR63596_i, EC 1.8.4.11
   thioredoxin + a protein-L-methionine-(S)-S-oxide <=> thioredoxin disulfide + H2O + L-methionine zwitterion  (intracellular)
   Genes: MetaCyc_GIXT_2712_MONOMER

511. O-acetyl-L-homoserine:methanethiol 3-amino-3-carboxypropyltransferase (MNXR585_i), EC 2.5.1.49, 4.2.99.10
   H(+) + acetate + L-methionine zwitterion <=> methanethiol + O-acetyl-L-homoserine zwitterion  (intracellular)
   Genes: MetaCyc_GIXT_313_MONOMER

512. RXN-14007
   1-methylthio-xylulose 5-phosphate: C6H11O7PS + 2 H(+) <=> 1-deoxy-D-xylulose 5-phosphate(2-) + methanethiol  (intracellular)

513. R07464 (MNXR17318_i)
   4-methyl-5-(2-phosphonatooxyethyl)thiazole(2-) <=> C15815 + 1-deoxy-D-xylulose 5-phosphate(2-) + L-tyrosine zwitterion  (intracellular)
   Genes: GTNG_0538

514. R07465 (MNXR17319_i)
   2-iminoacetate + C15815 + L-tyrosine zwitterion <=> 4-methyl-5-(2-phosphonatooxyethyl)thiazole(2-)  (intracellular)
   Genes: GTNG_0538

515. L-phenylalanine,tetrahydrobiopterin:oxygen oxidoreductase(4-hydroxylating) (MNXR4244_i), EC 1.14.16.1
   5,6,7,8-tetrahydrobiopterin + dioxygen + L-phenylalanine <=> 4a-hydroxytetrahydrobiopterin + L-tyrosine zwitterion  (intracellular)

516. MNXR57578_i, EC 4.1.99.19
   2 H(+) + 2-iminoacetate + 5'-deoxyadenosine + L-methionine zwitterion + 4-methylphenol + an oxidized electron acceptor <=> S-adenosyl-L-methionine + AH2 + L-tyrosine zwitterion  (intracellular)

517. MNXR24845_i, EC 2.1.1.33
   S-adenosyl-L-homocysteine + N7-methylguanine46 in tRNA <=> guanine46 in tRNA + S-adenosyl-L-methionine  (intracellular)
   Genes: MetaCyc_GIXT_2805_MONOMER

518. MNXR57387_i, EC 2.1.1.172
   H(+) + N2-methylguanine1207 in 16S rRNA + S-adenosyl-L-homocysteine <=> guanine1207 in 16S rRNA + S-adenosyl-L-methionine  (intracellular)
   Genes: MetaCyc_GIXT_121_MONOMER

519. MNXR24116_i
   H(+) + S-adenosyl-L-homocysteine + a [protein]-N5-methyl-L-glutamine <=> S-adenosyl-L-methionine + a [protein]-L-glutamine  (intracellular)
   Genes: MetaCyc_GIXT_3415_MONOMER

520. MNXR61902_i, EC 3.5.1.44
   H2O + a [protein]-L-glutamine <=> NH4(+) + peptidyl-glutamate  (intracellular)
   Genes: MetaCyc_GIXT_1169_MONOMER

521. MNXR49238_i, EC 1.4.5.-
   NH4(+) + pyruvate + an electron-transfer-related quinol <=> D-alanine zwitterion + H2O + an electron-transfer-related quinone  (intracellular)

522. MNXR62325_i, EC 1.4.5.1
   H2O + an electron-transfer-related quinone + a D-amino acid <=> NH4(+) + a 2-oxocarboxylate + an electron-transfer-related quinol  (intracellular)
   Genes: MetaCyc_GIXT_1324_MONOMER

523. L-Ornithine:2-oxo-acid aminotransferase (MNXR14790_i), EC 2.6.1.13
   L-ornithinium(1+) + a 2-oxocarboxylate <=> L-glutamic 5-semialdehyde zwitterion + an L-amino acid  (intracellular)
   Genes: MetaCyc_GIXT_202_MONOMER

524. MNXR61746_i, EC 3.4.11.4
   H2O + tripeptide <=> an L-amino acid + dipeptide  (intracellular)
   Genes: MetaCyc_GIXT_2369_MONOMER or MetaCyc_GIXT_1738_MONOMER

525. MNXR61739_i, EC 3.4.11.1, 3.4.11.14, 3.4.11.16, 3.4.11.9, 3.4.16.5, 3.4.17.1, 3.4.17.18, 3.4.17.19
   H2O + a peptide <=> an L-amino acid + a peptide  (intracellular)
   Genes: MetaCyc_GIXT_2106_MONOMER or MetaCyc_GIXT_2994_MONOMER or MetaCyc_GIXT_2350_MONOMER or MetaCyc_GIXT_2366_MONOMER

526. MNXR61741_i, EC 3.4.11.-, 3.4.11.13, 3.4.11.22, 3.4.11.23
   H2O + protein polypeptide chain <=> an L-amino acid + a peptide  (intracellular)
   Genes: MetaCyc_GIXT_2106_MONOMER

527. MNXR36926_i, EC 3.4.13.9
   L-proline + an L-amino acid <=> a dipeptide with proline at carboxy terminal + H2O  (intracellular)
   Genes: MetaCyc_GIXT_2419_MONOMER or MetaCyc_GIXT_2753_MONOMER

528. MNXR61750_i, EC 3.4.13.19
   dipeptide <=> 2 an L-amino acid  (intracellular)
   Genes: MetaCyc_GIXT_1224_MONOMER

529. MNXR61742_i, EC 3.4.11.15, 3.4.11.20, 3.4.11.21, 3.4.11.3, 3.4.11.6, 3.4.18.1, 3.4.21.-, 3.4.21.1, 3.4.21.10, 3.4.21.100, 3.4.21.102, 3.4.21.103, 3.4.21.106, 3.4.21.107, 3.4.21.108, 3.4.21.109, 3.4.21.112, 3.4.21.117, 3.4.21.118, 3.4.21.12, 3.4.21.19, 3.4.21.2, 3.4.21.20, 3.4.21.25, 3.4.21.26, 3.4.21.3, 3.4.21.34, 3.4.21.35, 3.4.21.36, 3.4.21.37, 3.4.21.39, 3.4.21.4, 3.4.21.48, 3.4.21.49, 3.4.21.50, 3.4.21.53, 3.4.21.57, 3.4.21.59, 3.4.21.61, 3.4.21.62, 3.4.21.63, 3.4.21.64, 3.4.21.65, 3.4.21.66, 3.4.21.67, 3.4.21.70, 3.4.21.71, 3.4.21.76, 3.4.21.78, 3.4.21.79, 3.4.21.80, 3.4.21.81, 3.4.21.82, 3.4.21.90, 3.4.21.91, 3.4.21.92, 3.4.21.93, 3.4.21.94, 3.4.21.96, 3.4.21.97, 3.4.21.99, 3.4.22.1, 3.4.22.10, 3.4.22.15, 3.4.22.16, 3.4.22.2, 3.4.22.25, 3.4.22.27, 3.4.22.3, 3.4.22.30, 3.4.22.31, 3.4.22.32, 3.4.22.33, 3.4.22.34, 3.4.22.35, 3.4.22.37, 3.4.22.38, 3.4.22.39, 3.4.22.41, 3.4.22.42, 3.4.22.43, 3.4.22.44, 3.4.22.46, 3.4.22.47, 3.4.22.48, 3.4.22.50, 3.4.22.51, 3.4.22.52, 3.4.22.6, 3.4.22.67, 3.4.22.7, 3.4.22.8, 3.4.23.1, 3.4.23.12, 3.4.23.16, 3.4.23.18, 3.4.23.19, 3.4.23.2, 3.4.23.20, 3.4.23.21, 3.4.23.22, 3.4.23.23, 3.4.23.24, 3.4.23.25, 3.4.23.26, 3.4.23.28, 3.4.23.29, 3.4.23.3, 3.4.23.30, 3.4.23.31, 3.4.23.32, 3.4.23.34, 3.4.23.40, 3.4.23.41, 3.4.23.42, 3.4.23.44, 3.4.23.47, 3.4.23.49, 3.4.23.5, 3.4.24.1, 3.4.24.11, 3.4.24.12, 3.4.24.15, 3.4.24.17, 3.4.24.18, 3.4.24.20, 3.4.24.21, 3.4.24.22, 3.4.24.23, 3.4.24.24, 3.4.24.25, 3.4.24.26, 3.4.24.27, 3.4.24.28, 3.4.24.29, 3.4.24.30, 3.4.24.31, 3.4.24.33, 3.4.24.34, 3.4.24.35, 3.4.24.36, 3.4.24.37, 3.4.24.38, 3.4.24.39, 3.4.24.40, 3.4.24.41, 3.4.24.42, 3.4.24.43, 3.4.24.44, 3.4.24.45, 3.4.24.46, 3.4.24.47, 3.4.24.48, 3.4.24.49, 3.4.24.50, 3.4.24.51, 3.4.24.52, 3.4.24.53, 3.4.24.54, 3.4.24.6, 3.4.24.60, 3.4.24.61, 3.4.24.62, 3.4.24.63, 3.4.24.65, 3.4.24.66, 3.4.24.67, 3.4.24.69, 3.4.24.72, 3.4.24.73, 3.4.24.74, 3.4.24.78, 3.4.24.81, 3.4.24.83, 3.4.24.85, 3.4.25.1, 5.3.4.1
   protein polypeptide chain <=> a peptide  (intracellular)
   Genes: MetaCyc_GIXT_335_MONOMER or MetaCyc_GIXT_1440_MONOMER or MetaCyc_GIXT_1801_MONOMER or MetaCyc_GIXT_2560_MONOMER or MetaCyc_GIXT_3136_MONOMER or MetaCyc_GIXT_3107_MONOMER or MetaCyc_GIXT_3575_MONOMER or MetaCyc_GIXT_2524_MONOMER

530. MNXR61807_i, EC 3.4.24.-, 3.4.24.55, 3.4.24.76, 3.4.24.77
   H2O + protein polypeptide chain <=> a peptide  (intracellular)
   Genes: MetaCyc_GIXT_335_MONOMER or MetaCyc_GIXT_1440_MONOMER or MetaCyc_GIXT_1801_MONOMER or MetaCyc_GIXT_2560_MONOMER or MetaCyc_GIXT_3136_MONOMER

531. MNXR61783_i, EC 3.4.21.83, 3.4.24.16, 3.4.24.70
   oligopeptide <=> a peptide  (intracellular)
   Genes: MetaCyc_GIXT_335_MONOMER or MetaCyc_GIXT_1440_MONOMER or MetaCyc_GIXT_1801_MONOMER or MetaCyc_GIXT_2560_MONOMER or MetaCyc_GIXT_3136_MONOMER or MetaCyc_GIXT_773_MONOMER

532. MNXR61856_i, EC 3.4.19.1
   2 H(+) + an N-acylated amino acid + a peptide <=> an N-acylated peptide + H2O  (intracellular)
   Genes: MetaCyc_GIXT_921_MONOMER

533. MNXR61786_i, EC 3.4.21.89
   H2O + a peptide with a leader sequence <=> a leader sequence + a peptide  (intracellular)
   Genes: MetaCyc_GIXT_659_MONOMER or MetaCyc_GIXT_2771_MONOMER

534. MNXR63863_i, EC 3.4.21.-
   a peptide <=> a cleaved lipoprotein signal peptide + H2O  (intracellular)
   Genes: MetaCyc_GIXT_2771_MONOMER

535. MNXR61799_i, EC 3.4.23.36
   a prolipoprotein + H2O <=> a cleaved lipoprotein signal peptide + lipoprotein  (intracellular)
   Genes: MetaCyc_GIXT_35_MONOMER or MetaCyc_GIXT_1074_MONOMER

536. MNXR61744_i, EC 3.4.11.18
   H2O + a protein with N-terminal methionine <=> L-methionine zwitterion + a peptide  (intracellular)
   Genes: MetaCyc_GIXT_1803_MONOMER or MetaCyc_GIXT_151_MONOMER

537. MNXR61474_i, EC 1.8.4.12
   thioredoxin + a protein-L-methionine-(R)-S-oxide <=> thioredoxin disulfide + H2O + L-methionine zwitterion  (intracellular)
   Genes: MetaCyc_GIXT_2712_MONOMER

538. S-adenosyl-L-methionine:fluoride adenosyltransferase (MNXR8095_i), EC 2.5.1.63
   5'-deoxy-5'-fluoroadenosine + L-methionine zwitterion <=> S-adenosyl-L-methionine + fluoride  (intracellular)

539. MNXR24277_i
   S-adenosyl-L-homocysteine + a methylated ribosomal protein L11 <=> S-adenosyl-L-methionine + a non-methylated ribosomal protein L11  (intracellular)
   Genes: MetaCyc_GIXT_2515_MONOMER

540. MNXR57541_i, EC 2.1.1.221
   H(+) + S-adenosyl-L-homocysteine + N1-methylguanine9 in tRNA <=> guanine9 in tRNA + S-adenosyl-L-methionine  (intracellular)
   Genes: MetaCyc_GIXT_1125_MONOMER

541. MNXR57540_i, EC 2.1.1.228
   H(+) + S-adenosyl-L-homocysteine + N1-methylguanine37 in tRNA <=> guanine37 in tRNA + S-adenosyl-L-methionine  (intracellular)
   Genes: MetaCyc_GIXT_1125_MONOMER

542. MNXR57390_i, EC 2.1.1.176
   H(+) + 5-methylcytosine967 in 16S rRNA + S-adenosyl-L-homocysteine <=> cytosine967 in 16S rRNA + S-adenosyl-L-methionine  (intracellular)
   Genes: MetaCyc_GIXT_1097_MONOMER

543. RXN-13826
   precorrin-7: C44H52N4O14 + S-adenosyl-L-methionine <=> precorrin-8X(7-) + S-adenosyl-L-homocysteine + 2 H(+)  (intracellular)
   Genes: MetaCyc_GIXT_1768_MONOMER

544. RXN-13824
   precorrin-6B + S-adenosyl-L-methionine <=> precorrin-7: C44H52N4O14 + S-adenosyl-L-homocysteine + CO(2) + 3 H(+)  (intracellular)
   Genes: MetaCyc_GIXT_1768_MONOMER

545. MNXR32316_i, EC 2.1.1.152
   H(+) + S-adenosyl-L-homocysteine + acetate + precorrin-6A <=> precorrin-5(8-) + S-adenosyl-L-methionine + H2O  (intracellular)

546. MNXR4115_i, EC 2.1.1.130
   H(+) + precorrin-3A(7-) + S-adenosyl-L-homocysteine <=> S-adenosyl-L-methionine + precorrin-2(7-)  (intracellular)
   Genes: MetaCyc_GIXT_1767_MONOMER

547. MNXR37790_i
   a 3-oxo-petroslinoyl-[acp] + CO(2) + holo-[acyl-carrier protein] <=> a Δ4-hexadecenoyl-[acp] + a malonyl-[acp]  (intracellular)

548. MNXR36778_i, EC 2.3.1.179
   a 3-oxo-cis-vaccenoyl-[acp] + CO(2) + holo-[acyl-carrier protein] <=> a palmitoleoyl-[acp] + a malonyl-[acp]  (intracellular)

549. MNXR47463_i, EC 2.3.1.41
   CO(2) + an acetoacetyl-[acp] + holo-[acyl-carrier protein] <=> acetyl-[acyl-carrier protein] + a malonyl-[acp]  (intracellular)
   Genes: MetaCyc_GIXT_647_MONOMER or MetaCyc_GIXT_1239_MONOMER or MetaCyc_GIXT_1428_MONOMER or MetaCyc_GIXT_1519_MONOMER

550. MNXR62017_i, EC 2.3.1.39
   H(+) + holo-[acyl-carrier protein] + malonyl-CoA <=> CoA + a malonyl-[acp]  (intracellular)
   Genes: MetaCyc_GIXT_1113_MONOMER or MetaCyc_GIXT_647_MONOMER or MetaCyc_GIXT_1239_MONOMER or MetaCyc_GIXT_1428_MONOMER or MetaCyc_GIXT_1519_MONOMER

551. MNXR64061_i, EC 6.4.1.3
   H(+) + 2-carboxyl-cerotoyl-CoA <=> hexacosanoyl-CoA + CO(2)  (intracellular)
   Genes: MetaCyc_GIXT_1524_MONOMER

552. MNXR63796_i, EC 2.3.1.41
   H(+) + a dodecanoyl-[acp] + malonyl-CoA <=> CoA + CO(2) + a 3-oxo-myristoyl-[acp]  (intracellular)
   Genes: MetaCyc_GIXT_647_MONOMER or MetaCyc_GIXT_755_MONOMER or MetaCyc_GIXT_756_MONOMER or MetaCyc_GIXT_1239_MONOMER or MetaCyc_GIXT_1428_MONOMER or MetaCyc_GIXT_1519_MONOMER

553. MNXR23878_i, EC 1.1.1.100
   H(+) + NADPH + a 3-oxo-myristoyl-[acp] <=> NADP(+) + an (3R)-3-hydroxymyristoyl-[acp]  (intracellular)
   Genes: MetaCyc_GIXT_960_MONOMER or MetaCyc_GIXT_1602_MONOMER or MetaCyc_GIXT_2108_MONOMER

554. MNXR23879_i, EC 4.2.1.59
   H2O + a trans tetradec-2-enoyl-[acp] <=> an (3R)-3-hydroxymyristoyl-[acp]  (intracellular)
   Genes: MetaCyc_GIXT_3364_MONOMER or MetaCyc_GIXT_647_MONOMER or MetaCyc_GIXT_1239_MONOMER or MetaCyc_GIXT_1428_MONOMER or MetaCyc_GIXT_1519_MONOMER

555. RXN-14023
   glycolaldehyde + H(+) + NADPH <=> ethylene glycol + NADP(+)  (intracellular)
   Genes: MetaCyc_GIXT_342_MONOMER or MetaCyc_GIXT_397_MONOMER or MetaCyc_GIXT_1343_MONOMER or MetaCyc_GIXT_1903_MONOMER or MetaCyc_GIXT_1942_MONOMER or MetaCyc_GIXT_1975_MONOMER or MetaCyc_GIXT_2025_MONOMER

556. MNXR62516_i, EC 1.2.1.-
   H(+) + H(+) + apo-4'-lycopenoate + NADPH <=> apo-4'-lycopenal + H2O + NADP(+)  (intracellular)
   Genes: MetaCyc_GIXT_342_MONOMER or MetaCyc_GIXT_397_MONOMER or MetaCyc_GIXT_1343_MONOMER or MetaCyc_GIXT_1903_MONOMER or MetaCyc_GIXT_1942_MONOMER or MetaCyc_GIXT_1975_MONOMER or MetaCyc_GIXT_2025_MONOMER

557. MNXR62989_i, EC 1.1.1.100
   H(+) + NADPH + 3-oxo-docosapentaenoyl-CoA <=> NADP(+) + 3-hydroxy-docosapentaenoyl-CoA  (intracellular)
   Genes: MetaCyc_GIXT_960_MONOMER or MetaCyc_GIXT_1602_MONOMER or MetaCyc_GIXT_2108_MONOMER or MetaCyc_GIXT_1114_MONOMER or MetaCyc_GIXT_1213_MONOMER or MetaCyc_GIXT_2755_MONOMER

558. MNXR23861_i, EC 1.1.1.100
   H(+) + NADPH + an acetoacetyl-[acp] <=> NADP(+) + a (R)-3-hydroxybutanoyl-[acp]  (intracellular)
   Genes: MetaCyc_GIXT_960_MONOMER or MetaCyc_GIXT_1602_MONOMER or MetaCyc_GIXT_2108_MONOMER or MetaCyc_GIXT_647_MONOMER or MetaCyc_GIXT_1114_MONOMER or MetaCyc_GIXT_1213_MONOMER or MetaCyc_GIXT_1239_MONOMER or MetaCyc_GIXT_1428_MONOMER or MetaCyc_GIXT_1519_MONOMER or MetaCyc_GIXT_2755_MONOMER

559. MNXR20006_i, EC 4.2.1.59
   H2O + a crotonyl-[acp] <=> a (R)-3-hydroxybutanoyl-[acp]  (intracellular)
   Genes: MetaCyc_GIXT_647_MONOMER or MetaCyc_GIXT_1239_MONOMER or MetaCyc_GIXT_1428_MONOMER or MetaCyc_GIXT_1519_MONOMER

560. RXN0-7021
   2-dehydro-L-idonate + NADPH + H(+) <=> L-idonate + NADP(+)  (intracellular)
   Genes: MetaCyc_GIXT_3010_MONOMER

561. MNXR6719_i, EC 1.1.1.128, 1.1.1.264
   H(+) + NADPH + 5-dehydro-D-gluconate <=> L-idonate + NADP(+)  (intracellular)
   Genes: MetaCyc_GIXT_2024_MONOMER

562. RXN0-7020
   2,5-didehydro-D-gluconate + NADPH + H(+) <=> 2-dehydro-L-idonate + NADP(+)  (intracellular)
   Genes: MetaCyc_GIXT_852_MONOMER

563. MNXR62733_i, EC 1.1.1.100
   H(+) + NADPH + 3-oxo-eicosatrienoyl-CoA <=> NADP(+) + 3-hydroxy-eicosatrienoyl-CoA  (intracellular)
   Genes: MetaCyc_GIXT_960_MONOMER or MetaCyc_GIXT_1602_MONOMER or MetaCyc_GIXT_2108_MONOMER or MetaCyc_GIXT_1114_MONOMER or MetaCyc_GIXT_1213_MONOMER or MetaCyc_GIXT_2755_MONOMER

564. 5-dehydro-D-gluconate:NADP+ 2-oxidoreductase (MNXR10005_i), EC 1.1.1.-, 1.1.1.215
   H(+) + NADPH + 2,5-didehydro-D-gluconate <=> NADP(+) + 5-dehydro-D-gluconate  (intracellular)
   Genes: MetaCyc_GIXT_3010_MONOMER

565. MNXR62581_i, EC 1.6.5.2
   H(+) + plastoquinone-9 + NADPH <=> plastoquinol-9 + NADP(+)  (intracellular)
   Genes: MetaCyc_GIXT_968_MONOMER